Reactions with no subsystem in Escherichia coli TW14425
Subsystem of AGORA2 Escherichia coli TW14425, a genome-scale metabolic model of Escherichia coli TW14425, version 2.01. It holds 36 reactions and 11 genes.

- ADP [cytosol] + 4 proton [periplasm] + hydrogenphosphate [cytosol] → ATP [cytosol] + Water [cytosol] + 3 proton [cytosol]. ATP synthase (four protons for one ATP), periplasmatic, no gene assigned.
- 2 proton [cytosol] + 0.5 O2 [cytosol] + Ubiquinol-8 [cytosol] → Water [cytosol] + 2 proton [periplasm] + Ubiquinone-8 [cytosol]. cytochrome oxidase bd (ubiquinol-8: 2 protons), periplasmatic, no gene assigned.
- Formate [cytosol] + 3 proton [cytosol] + Ubiquinone-8 [cytosol] → Carbon dioxide [cytosol] + 2 proton [periplasm] + Ubiquinol-8 [cytosol]. formate dehydrogenase (quinone-8: 2 protons), periplasmatic, no gene assigned.
- Reduced FMN + Isethionic acid + O2 → FMN + glycolaldehyde + Water + proton + Sulfite in the cytosol. FMNH2-dependent monooxygenase (EC 1.14.14.5), encoded by TW14425_RS0104075. MetaNetX MNXR82815.
- Reduced FMN + methanesulfonate + O2 → formaldehyde + FMN + Water + proton + Sulfite in the cytosol. FMNH2-dependent monooxygenase (methanesulfonate) (EC 1.14.14.34, 1.14.14.5, 1.14.14.), encoded by TW14425_RS0104075. MetaNetX MNXR82816.
- ethanesulfonate + Reduced FMN + O2 → Acetaldehyde + FMN + Water + proton + Sulfite in the cytosol. FMNH2-dependent monooxygenase (ethanesulfonate), encoded by TW14425_RS0104075. MetaNetX MNXR82817.
- butanesulfonate + Reduced FMN + O2 → Butanal + FMN + Water + proton + Sulfite in the cytosol. FMNH2-dependent monooxygenase (butanesulfonate) (EC 1.14.14.5), encoded by TW14425_RS0104075. MetaNetX MNXR82818.
- Reduced FMN + hexanesulfonate + O2 → FMN + Water + proton + hexanal + Sulfite in the cytosol. FMN-dependent monooxygenase (hexanesulfonate), encoded by TW14425_RS0104075. MetaNetX MNXR94327.
- Reduced FMN + O2 + sulfoacetate → FMN + glyoxylate + Water + proton + Sulfite in the cytosol. FMNH2-dependent monooxygenase (sulfoacetate), encoded by TW14425_RS0104075. MetaNetX MNXR82820.
- Reduced ferredoxin + Nicotinamide adenine dinucleotide phosphate → Oxidized ferredoxin + proton + Nicotinamide adenine dinucleotide phosphate - reduced in the cytosol. frdo (EC 1.18.1.2), encoded by TW14425_RS0100670.
- Reduced ferredoxin → Oxidized ferredoxin + Hydrogen in the cytosol. hydrogen:ferredoxin oxidoreductase (EC 1.12.7.2), no gene assigned.
- Hydrogen [cytosol] + 2 proton [cytosol] + Ubiquinone-8 [cytosol] → 2 proton [periplasm] + Ubiquinol-8 [cytosol]. hydrogenase (ubiquinone-8: 2 protons), periplasmatic, no gene assigned.
- Hydrogen [cytosol] + 2 proton [cytosol] + Menaquinone 8 [cytosol] → 2 proton [periplasm] + Menaquinol 8 [cytosol]. Hydrogenase (menaquinone8: 2 protons), periplasmatic, no gene assigned.
- 4 proton [cytosol] + Menaquinol 8 [cytosol] + 0.5 O2 [cytosol] → Water [cytosol] + 4 proton [periplasm] + Menaquinone 8 [cytosol]. Cytochrome oxidase, proton pump (Menaquinol), periplasmatic, no gene assigned.
- proton + Menaquinone 8 + Nicotinamide adenine dinucleotide - reduced → Menaquinol 8 + Nicotinamide adenine dinucleotide in the cytosol. NADH dehydrogenase (menaquinone-8 & 0 protons) (EC 1.6.5.3), encoded by TW14425_RS0103200. MetaNetX MNXR83428.
- 2 proton [cytosol] + Menaquinol 8 [cytosol] + 0.5 O2 [cytosol] → Water [cytosol] + 2 proton [periplasm] + Menaquinone 8 [cytosol]. cytochrome oxidase bd (menaquinol-8: 2 protons), periplasmatic, no gene assigned.
- 0.0079397 10-Formyltetrahydrofolate + 0.0079397 2-Demethylmenaquinone 8 + 0.0079397 5-Methyltetrahydrofolate + 0.0079397 acyl carrier protein + 0.0018061 Peptidoglycan polymer (n subunits) + 0.0079397 Adenosylcobalamin + 0.26756 L-alanine + 0.0079397 S-Adenosyl-L-methionine + 0.1934 L-arginine + 0.14833 L-asparagine + 0.14833 L-aspartate + 41.2914 ATP + 0.0079397 calcium(2+) + 0.0079397 Chloride + 0.0085871 cardiolipin (tetraoctadecanoyl, n-C18:0) + 0.0085871 cardiolipin (14-methyl-hexadecanoyl, anteiso-C17) + 0.0085871 cardiolipin (15-methyl-hexadecanoyl, iso-C17) + 0.0079397 Coenzyme A + 0.0079397 Co2+ + 0.025039 core oligosaccharide lipid A + 0.026124 CTP + 0.0079397 Cu2+ + 0.056954 L-cysteine + 0.013275 dATP + 0.013598 dCTP + 0.013598 dGTP + DNA replication + 0.013275 dTTP + 0.0079397 Flavin adenine dinucleotide oxidized + 0.0079397 Fe2+ + 0.0079397 Fe3+ + 0.261 L-glutamine + 0.261 L-glutamate + 0.40933 Glycine + 0.0079397 Reduced glutathione + 0.042403 GTP + 41.257 proton + 0.081948 L-histidine + 0.27043 L-isoleucine + 0.0079397 potassium + 0.02504 KDO(2)-lipid IV(A) with laurate + 0.34746 L-leucine + 0.3237 L-lysine + 0.1135 L-methionine + 0.0079397 magnesium + 0.0079397 Mn2+ + 0.0079397 Menaquinone 8 + 0.0079397 Nicotinamide adenine dinucleotide + 0.0079397 Nicotinamide adenine dinucleotide phosphate + 0.0085871 phosphatidylethanolamine (dioctadecanoyl, n-C18:0) + 0.0085871 Phosphatidylethanolamine (14-methyl-hexadecanoyl, anteiso-C17) + 0.0085871 Phosphatidylethanolamine (15-methyl-hexadecanoyl, iso-C17) + 0.0085871 Phosphatidylglycerol (dioctadecanoyl, n-C18:0) + 0.0085871 Phosphatidylglycerol (14-methyl-hexadecanoyl, anteiso-C17) + 0.0085871 Phosphatidylglycerol (15-methyl-hexadecanoyl, iso-C17) + 0.17619 L-phenylalanine + 0.0079397 Protoheme + 0.16103 L-proline + Protein biosynthesis + 0.0079397 Putrescine + 0.0079397 Pyridoxal 5-phosphate + 0.0079397 Ubiquinone-8 + 0.0079397 Riboflavin + RNA transcription + 0.21675 L-serine + 0.0079397 Siroheme + 0.0079397 sulfate + 0.0079397 Spermidine + 0.0079397 5,6,7,8-Tetrahydrofolate + 0.0079397 Thiamine diphosphate + 0.18684 L-threonine + 0.054496 L-tryptophan + 0.11104 L-tyrosine + 0.0018061 Undecaprenyl diphosphate + 0.028225 UTP + 0.30772 L-valine + 0.0079397 Zinc → 0.0072242 Peptidoglycan polymer (n-1 subunits) + 41.257 ADP + 0.0079397 apoprotein + Produced biomass + 0.0079397 Cobinamide + 0.0079397 5,6-Dimethylbenzimidazole + 45.354 Water + 41.2491 hydrogenphosphate + 0.18489 Diphosphate in the cytosol. bio1, no gene assigned.
- Dimethyl sulfoxide + Menaquinol 8 → Dimethyl sulfide + Water + Menaquinone 8 in the cytosol. Dimethyl sulfoxide reductase (Menaquinol 8) (EC 1.8.5.3), encoded by TW14425_RS0104275 and TW14425_RS0104285 and TW14425_RS0104280. MetaNetX MNXR26703.
- Dimethyl sulfoxide [periplasm] + Menaquinol 8 [cytosol] → Dimethyl sulfide [periplasm] + Water [periplasm] + Menaquinone 8 [cytosol]. Dimethyl sulfoxide reductase (Menaquinol), periplasmatic, no gene assigned.
- 2 proton [periplasm] + 3 Menaquinol 8 [cytosol] + Nitrite [periplasm] → 2 Water [periplasm] + 3 Menaquinone 8 [cytosol] + Ammonium [periplasm]. Ammonia-forming cytochrome c nitrite reductase, periplasmic (Menaquinol), periplasmatic, no gene assigned.
- 2 proton [cytosol] + Menaquinol 8 [cytosol] + Nitrate [cytosol] → Water [cytosol] + 2 proton [periplasm] + Menaquinone 8 [cytosol] + Nitrite [cytosol]. Nitrate reductase (Menaquinol-8), periplasmatic, no gene assigned.
- 6 Ferricytochrome c + 2 Water + Ammonium ⇌ 6 Ferrocytochrome C + 8 proton + Nitrite in the cytosol. Cytochrome c nitrite reductase (EC 1.7.2.2), encoded by TW14425_RS0114650. MetaNetX MNXR93873.
- Menaquinol 8 [cytosol] + Nitrate [periplasm] → Water [periplasm] + Menaquinone 8 [cytosol] + Nitrite [periplasm]. Respiratory nitrate reductase, periplasmic (Menaquinol), periplasmatic, no gene assigned.
- 2 proton [periplasm] + Nitrite [periplasm] + 3 Ubiquinol-8 [cytosol] → 2 Water [periplasm] + Ammonium [periplasm] + 3 Ubiquinone-8 [cytosol]. Ammonia-forming cytochrome c nitrite reductase, periplasmic (Ubiquinol), periplasmatic, no gene assigned.
- proton + Menaquinol 8 + Trimethylamine N-oxide → Water + Menaquinone 8 + trimethylamine in the cytosol. Trimethylamine N-oxide reductase (menaquinol 8) (EC 1.6.6.9), encoded by TW14425_RS0104280 and TW14425_RS0104275 and TW14425_RS0104285. MetaNetX MNXR26708.
- proton [periplasm] + Menaquinol 8 [cytosol] + Trimethylamine N-oxide [periplasm] → Water [periplasm] + Menaquinone 8 [cytosol] + trimethylamine [periplasm]. Trimethylamine N-oxide reductase menaquinol 8 (extracellular) irreversible, periplasmatic, no gene assigned.
- 2-Demethylmenaquinol 8 [cytosol] + proton [periplasm] + Trimethylamine N-oxide [periplasm] ⇌ 2-Demethylmenaquinone 8 [cytosol] + Water [periplasm] + trimethylamine [periplasm]. Trimethylamine N-oxide reductase demethylmenaquinol 8 (extracellular), periplasmatic, no gene assigned.
- 2-Demethylmenaquinone 8 + Hydrogen → 2-Demethylmenaquinol 8 in the cytosol. Hydrogenase (Demethylmenaquinone-8: 2 protons) (EC 1.12.99.6), encoded by (TW14425_RS0103855 or TW14425_RS0110440) and (TW14425_RS0103860 or TW14425_RS0110425). MetaNetX MNXR69268.
- 2-Demethylmenaquinol 8 + Dimethyl sulfoxide → 2-Demethylmenaquinone 8 + Dimethyl sulfide + Water in the cytosol. Dimethyl sulfoxide reductase (Demethylmenaquinol 8) (EC 1.8.5.3), encoded by TW14425_RS0104280 and TW14425_RS0104275 and TW14425_RS0104285. MetaNetX MNXR26772.
- 2-Demethylmenaquinone 8 + proton + Nicotinamide adenine dinucleotide - reduced → 2-Demethylmenaquinol 8 + Nicotinamide adenine dinucleotide in the cytosol. NADH dehydrogenase (demethylmenaquinone-8 & 0 protons) (EC 1.6.5.3), encoded by TW14425_RS0103200. MetaNetX MNXR26765.
- 2-Demethylmenaquinol 8 [cytosol] + Dimethyl sulfoxide [periplasm] → 2-Demethylmenaquinone 8 [cytosol] + Dimethyl sulfide [periplasm] + Water [periplasm]. Dimethyl sulfoxide reductase (2-demethylmenaquinone), periplasmatic, no gene assigned.
- 2-Demethylmenaquinol 8 + proton + Trimethylamine N-oxide → 2-Demethylmenaquinone 8 + Water + trimethylamine in the cytosol. Trimethylamine N-oxide reductase (demethylmenaquinol 8) (EC 1.6.6.9), encoded by TW14425_RS0104280 and TW14425_RS0104275 and TW14425_RS0104285. MetaNetX MNXR26771.
- proton + Nicotinamide adenine dinucleotide - reduced + Ubiquinone-8 → Nicotinamide adenine dinucleotide + Ubiquinol-8 in the cytosol. NADH dehydrogenase (ubiquinone-8 ) (EC 1.6.5.3), encoded by TW14425_RS0103200. MetaNetX MNXR83430.
- 4.5 proton [cytosol] + Nicotinamide adenine dinucleotide - reduced [cytosol] + Ubiquinone-8 [cytosol] → 3.5 proton [periplasm] + Nicotinamide adenine dinucleotide [cytosol] + Ubiquinol-8 [cytosol]. NADH dehydrogenase (ubiquinone-8 & 3.5 protons), periplasmatic, no gene assigned.
- 2 proton [cytosol] + Nitrate [cytosol] + Ubiquinol-8 [cytosol] → Water [cytosol] + 2 proton [periplasm] + Nitrite [cytosol] + Ubiquinone-8 [cytosol]. Nitrate reductase (Ubiquinol-8), periplasmatic, no gene assigned.
- Nitrate [periplasm] + Ubiquinol-8 [cytosol] → Water [periplasm] + Nitrite [periplasm] + Ubiquinone-8 [cytosol]. Respiratory nitrate reductase, periplasmic (Ubiquinol), periplasmatic, no gene assigned.

Genes: TW14425_RS0104275, TW14425_RS0104285, TW14425_RS0104280, TW14425_RS0104075, TW14425_RS0100670, TW14425_RS0103855, TW14425_RS0110440, TW14425_RS0103860, TW14425_RS0110425, TW14425_RS0103200, TW14425_RS0114650